Starch and sucrose metabolism in Limosilactobacillus reuteri
Subsystem of Lactobacillus reuteri strain 105p (Tjmoutinho/Lactobacillus), a genome-scale metabolic model of Limosilactobacillus reuteri. It holds 6 reactions and 5 genes.
The model file names no subsystems; reactions are grouped by the subsystem or pathway that their identifiers have in BiGG, VMH, KEGG or MetaCyc, so a group may be only a fragment of its pathway.

1. alpha,alpha-Trehalose:orthophosphate beta-D-glucosyltransferase, EC 2.4.1.64
   Phosphate + TRHL ⇌ D-Glucose + beta-D-Glucose 1-phosphate  (cytosol)
   Genes: 1598_._335_._peg_._765

2. Maltose:phosphate 1-beta-D-glucosyltransferase, EC 2.4.1.8
   Phosphate + Maltose ⇌ D-Glucose + beta-D-Glucose 1-phosphate  (cytosol)
   Genes: 1598_._335_._peg_._765

3. Maltodextrin glucosidase (maltotriose), EC 2.4.1.8, 3.2.1.20
   H2O + Amylotriose ⇌ D-Glucose + Maltose  (cytosol)
   Genes: 1598_._335_._peg_._1602

4. maltose glucohydrolase, EC 3.2.1.20
   H2O + Maltose → 2 D-Glucose  (cytosol)
   Genes: 1598_._335_._peg_._1602 or 1598_._335_._peg_._1899

5. beta-D-Glucose 1-phosphate 1,6-phosphomutase, EC 5.4.2.6
   beta-D-Glucose 1-phosphate ⇌ beta-D-Glucose 6-phosphate  (cytosol)
   Genes: 1598_._335_._peg_._764 or 1598_._335_._peg_._764

6. sucrose:phosphate alpha-D-glucosyltransferase, EC 2.4.1.7
   Phosphate + Sucrose ⇌ D-Fructose + Glucose-1-phosphate  (cytosol)
   Genes: 1598_._335_._peg_._2067